# Cardiolipin Biosynthesis CL(22:6(4Z,7Z,10Z,13Z,16Z,19Z)/22:6(4Z,7Z,10Z,13Z,16Z,19Z)/20:3(11Z,14Z,17Z)/18:2(9Z,12Z)) (SMP0288005)

Organism: Homo sapiens
Category: Metabolite Pathway / Metabolic

## Description
Cardiolipin (CL) is an important component of the inner mitochondrial membrane where it constitutes about 20% of the total lipid composition. It is essential for the optimal function of numerous enzymes that are involved in mitochondrial energy metabolism (Wikipedia). Cardiolipin biosynthesis occurs mainly in the mitochondria, but there also exists an alternative synthesis route for CDP-diacylglycerol that takes place in the endoplasmic reticulum. This second route may supplement this pathway. All membrane-localized enzymes are coloured dark green in the image. First, dihydroxyacetone phosphate (or glycerone phosphate) from glycolysis is used by the cytosolic enzyme glycerol-3-phosphate dehydrogenase [NAD(+)] to synthesize sn-glycerol 3-phosphate. Second, the mitochondrial outer membrane enzyme glycerol-3-phosphate acyltransferase esterifies an acyl-group to the sn-1 position of sn-glycerol 3-phosphate to form 1-acyl-sn-glycerol 3-phosphate (lysophosphatidic acid or LPA). Third, the enzyme 1-acyl-sn-glycerol-3-phosphate acyltransferase converts LPA into phosphatidic acid (PA or 1,2-diacyl-sn-glycerol 3-phosphate) by esterifying an acyl-group to the sn-2 position of the glycerol backbone. PA is then transferred to the inner mitochondrial membrane to continue cardiolipin synthesis. Fourth, magnesium-dependent phosphatidate cytidylyltransferase catalyzes the conversion of PA into CDP-diacylglycerol. Fifth, CDP-diacylglycerol--glycerol-3-phosphate 3-phosphatidyltransferase synthesizes phosphatidylglycerophosphate (PGP). Sixth, phosphatidylglycerophosphatase and protein-tyrosine phosphatase dephosphorylates PGP to form phosphatidylglycerol (PG). Last, cardiolipin synthase catalyzes the synthesis of cardiolipin by transferring a phosphatidyl group from a second CDP-diacylglycerol to PG. It requires a divalent metal cation cofactor.

## Proteins
Glycerol-3-phosphate dehydrogenase [NAD(+)], cytoplasmic (GPD1, P21695); 1-Acyl-sn-glycerol-3-phosphate acyltransferase epsilon (AGPAT5, Q9NUQ2); Phosphatidate cytidylyltransferase 2 (CDS2, O95674); CDP-diacylglycerol--glycerol-3-phosphate 3-phosphatidyltransferase, mitochondrial (PGS1, Q32NB8); Phosphatidylglycerophosphatase and protein-tyrosine phosphatase 1 (PTPMT1, Q8WUK0); Cardiolipin synthase (CRLS1, Q9UJA2); Glycerol-3-phosphate acyltransferase

## Genes in the diagram
GPAM

## Metabolites
CDP-DG(22:6(4Z,7Z,10Z,13Z,16Z,19Z)/22:6(4Z,7Z,10Z,13Z,16Z,19Z)); Coenzyme A; Cytidine monophosphate; Cytidine triphosphate; Dihydroxyacetone phosphate; Docosahexaenoyl-CoA; Glycerol 3-phosphate; Hydrogen Ion; LysoPA(22:6(4Z,7Z,10Z,13Z,16Z,19Z)/0:0); NAD; NADH; PA(22:6(4Z,7Z,10Z,13Z,16Z,19Z)/22:6(4Z,7Z,10Z,13Z,16Z,19Z)); PG(16:0/16:0); PGP(22:6(4Z,7Z,10Z,13Z,16Z,19Z)/22:6(4Z,7Z,10Z,13Z,16Z,19Z)); Phosphate; Pyrophosphate; Water

## Reactions among these elements
1. Dihydroxyacetone phosphate + NADH => Glycerol 3-phosphate + NAD; catalyst: Glycerol-3-phosphate dehydrogenase [NAD(+)], cytoplasmic (GPD1)
2. Docosahexaenoyl-CoA + Glycerol 3-phosphate => Coenzyme A + LysoPA(22:6(4Z,7Z,10Z,13Z,16Z,19Z)/0:0); catalyst: Glycerol-3-phosphate acyltransferase (GPAM)
3. LysoPA(22:6(4Z,7Z,10Z,13Z,16Z,19Z)/0:0) + Docosahexaenoyl-CoA => PA(22:6(4Z,7Z,10Z,13Z,16Z,19Z)/22:6(4Z,7Z,10Z,13Z,16Z,19Z)) + Coenzyme A; catalyst: 1-Acyl-sn-glycerol-3-phosphate acyltransferase epsilon (AGPAT5)
4. Cytidine triphosphate + PA(22:6(4Z,7Z,10Z,13Z,16Z,19Z)/22:6(4Z,7Z,10Z,13Z,16Z,19Z)) => Pyrophosphate + CDP-DG(22:6(4Z,7Z,10Z,13Z,16Z,19Z)/22:6(4Z,7Z,10Z,13Z,16Z,19Z)); catalyst: Phosphatidate cytidylyltransferase 2 (CDS2)
5. CDP-DG(22:6(4Z,7Z,10Z,13Z,16Z,19Z)/22:6(4Z,7Z,10Z,13Z,16Z,19Z)) + Glycerol 3-phosphate => PGP(22:6(4Z,7Z,10Z,13Z,16Z,19Z)/22:6(4Z,7Z,10Z,13Z,16Z,19Z)) + Cytidine monophosphate; catalyst: CDP-diacylglycerol--glycerol-3-phosphate 3-phosphatidyltransferase, mitochondrial (PGS1)

## References
PMID 16678169, PMID 21173190, PMID 22409430, PMID 18238778, PMID 24549054, PMID 7772607, PMID 14702039, PMID 17974005